Microbial metabolism in diverse environments - Escherichia coli ATCC 8739 (part 1 of 2)
KEGG pathway ecl01120
Organism: Escherichia coli ATCC 8739 (Prokaryotes > Bacteria > Enterobacteria > Escherichia)
Projected from a reference pathway through KEGG orthologs, so not all of it need apply to this organism.
Class: Pathway map

## Pentose phosphate pathway (Pentose phosphate cycle) (module M00004, complete in this genome)
1. beta-D-Glucose 6-phosphate <=> D-Glucono-1,5-lactone 6-phosphate. beta-D-Glucose 6-phosphate + NADP+ <=> D-Glucono-1,5-lactone 6-phosphate + NADPH + H+ (R02736, EC 1.1.1.363, 1.1.1.49). Catalysed by glucose-6-phosphate 1-dehydrogenase: EcolC_1780. Alternatively: beta-D-Glucose 6-phosphate + NAD+ <=> D-Glucono-1,5-lactone 6-phosphate + NADH + H+ (R10907, EC 1.1.1.363). Catalysed by glucose-6-phosphate 1-dehydrogenase: EcolC_1780.
2. D-Glucono-1,5-lactone 6-phosphate <=> 6-Phospho-D-gluconate. D-Glucono-1,5-lactone 6-phosphate + H2O <=> 6-Phospho-D-gluconate (R02035, EC 3.1.1.31). Catalysed by 6-phosphogluconolactonase: EcolC_2895.
3. 6-Phospho-D-gluconate <=> D-Ribulose 5-phosphate. 6-Phospho-D-gluconate + NADP+ <=> D-Ribulose 5-phosphate + CO2 + NADPH + H+ (R01528, EC 1.1.1.44). Catalysed by 6-phosphogluconate dehydrogenase: EcolC_1613. Alternatively: 6-Phospho-D-gluconate + NAD+ <=> D-Ribulose 5-phosphate + CO2 + NADH + H+ (R10221, EC 1.1.1.343). Catalysed by 6-phosphogluconate dehydrogenase: EcolC_1613.
4. D-Ribulose 5-phosphate <=> D-Xylulose 5-phosphate (R01529, EC 5.1.3.1). Catalysed by ribulose-phosphate 3-epimerase: EcolC_0327, EcolC_1648.
5. From the product of step 3: D-Ribulose 5-phosphate <=> D-Ribose 5-phosphate. D-Ribose 5-phosphate <=> D-Ribulose 5-phosphate (R01056, EC 5.3.1.6). Catalysed by ribose 5-phosphate isomerase A: EcolC_0796; ribose 5-phosphate isomerase B: EcolC_1643, EcolC_3936.
6. D-Ribose 5-phosphate + D-Xylulose 5-phosphate <=> Sedoheptulose 7-phosphate + D-Glyceraldehyde 3-phosphate. Sedoheptulose 7-phosphate + D-Glyceraldehyde 3-phosphate <=> D-Ribose 5-phosphate + D-Xylulose 5-phosphate (R01641, EC 2.2.1.1). Catalysed by transketolase: EcolC_0776, EcolC_1212.
7. Sedoheptulose 7-phosphate + D-Glyceraldehyde 3-phosphate <=> D-Erythrose 4-phosphate + D-Fructose 6-phosphate (R08575, EC 2.2.1.2). Catalysed by transaldolase: EcolC_1213, EcolC_3647.
8. D-Erythrose 4-phosphate + D-Xylulose 5-phosphate <=> D-Fructose 6-phosphate + D-Glyceraldehyde 3-phosphate. D-Fructose 6-phosphate + D-Glyceraldehyde 3-phosphate <=> D-Erythrose 4-phosphate + D-Xylulose 5-phosphate (R01067, EC 2.2.1.1). Catalysed by transketolase: EcolC_0776, EcolC_1212.
9. D-Fructose 6-phosphate <=> alpha-D-Glucose 6-phosphate. alpha-D-Glucose 6-phosphate <=> D-Fructose 6-phosphate (R13199, EC 5.3.1.9). Catalysed by glucose-6-phosphate isomerase: EcolC_4005.
10. alpha-D-Glucose 6-phosphate <=> beta-D-Glucose 6-phosphate (R02739, EC 5.1.3.15, 5.3.1.9). Catalysed by glucose-6-phosphate 1-epimerase: EcolC_1852; glucose-6-phosphate isomerase: EcolC_4005.

## Phenylacetate degradation, phenylaxetate => acetyl-CoA/succinyl-CoA (module M00878, complete in this genome)
1. Phenylacetic acid <=> Phenylacetyl-CoA. ATP + Phenylacetic acid + CoA <=> AMP + Diphosphate + Phenylacetyl-CoA (R02539, EC 6.2.1.30). Catalysed by phenylacetate-CoA ligase: EcolC_2257.
2. Phenylacetyl-CoA <=> 2-(1,2-Epoxy-1,2-dihydrophenyl)acetyl-CoA. Phenylacetyl-CoA + Oxygen + NADPH + H+ <=> 2-(1,2-Epoxy-1,2-dihydrophenyl)acetyl-CoA + H2O + NADP+ (R09838, EC 1.14.13.149). Catalysed by ring-1,2-phenylacetyl-CoA epoxidase subunit PaaA: EcolC_2267; ring-1,2-phenylacetyl-CoA epoxidase subunit PaaB: EcolC_2266; ring-1,2-phenylacetyl-CoA epoxidase subunit PaaC: EcolC_2265; ring-1,2-phenylacetyl-CoA epoxidase subunit PaaD: EcolC_2264; ring-1,2-phenylacetyl-CoA epoxidase subunit PaaE: EcolC_2263.
3. 2-(1,2-Epoxy-1,2-dihydrophenyl)acetyl-CoA <=> 2-Oxepin-2(3H)-ylideneacetyl-CoA (R09837, EC 5.3.3.18). Catalysed by 2-(1,2-epoxy-1,2-dihydrophenyl)acetyl-CoA isomerase: EcolC_2261.
4. 2-Oxepin-2(3H)-ylideneacetyl-CoA <=> 3-Oxo-5,6-dehydrosuberyl-CoA semialdehyde. 2-Oxepin-2(3H)-ylideneacetyl-CoA + H2O <=> 3-Oxo-5,6-dehydrosuberyl-CoA semialdehyde (R09836, EC 3.3.2.12). Catalysed by oxepin-CoA hydrolase / 3-oxo-5,6-dehydrosuberyl-CoA semialdehyde dehydrogenase: EcolC_2268.
5. 3-Oxo-5,6-dehydrosuberyl-CoA semialdehyde <=> 3-Oxo-5,6-dehydrosuberyl-CoA. 3-Oxo-5,6-dehydrosuberyl-CoA semialdehyde + NADP+ + H2O <=> 3-Oxo-5,6-dehydrosuberyl-CoA + NADPH + H+ (R09820, EC 1.2.1.91). Catalysed by oxepin-CoA hydrolase / 3-oxo-5,6-dehydrosuberyl-CoA semialdehyde dehydrogenase: EcolC_2268.
6. 3-Oxo-5,6-dehydrosuberyl-CoA <=> 5-Carboxy-2-pentenoyl-CoA. 3-Oxo-5,6-dehydrosuberyl-CoA + CoA <=> 5-Carboxy-2-pentenoyl-CoA + Acetyl-CoA (R09839, EC 2.3.1.223). Catalysed by 3-oxo-5,6-didehydrosuberyl-CoA/3-oxoadipyl-CoA thiolase: EcolC_2258; 2-(1,2-epoxy-1,2-dihydrophenyl)acetyl-CoA isomerase: EcolC_2261.
7. 5-Carboxy-2-pentenoyl-CoA <=> (3S)-3-Hydroxyadipyl-CoA. 5-Carboxy-2-pentenoyl-CoA + H2O <=> (3S)-3-Hydroxyadipyl-CoA (R06942, EC 4.2.1.17). Catalysed by enoyl-CoA hydratase: EcolC_2262; 3-hydroxyacyl-CoA dehydrogenase / enoyl-CoA hydratase / 3-hydroxybutyryl-CoA epimerase: EcolC_1312; 3-hydroxyacyl-CoA dehydrogenase / enoyl-CoA hydratase / 3-hydroxybutyryl-CoA epimerase / enoyl-CoA isomerase: EcolC_4164.
8. (3S)-3-Hydroxyadipyl-CoA <=> 3-Oxoadipyl-CoA. (3S)-3-Hydroxyadipyl-CoA + NAD+ <=> 3-Oxoadipyl-CoA + NADH + H+ (R06941, EC 1.1.1.157, 1.1.1.35). Catalysed by 3-hydroxybutyryl-CoA dehydrogenase: EcolC_2260; 3-hydroxyacyl-CoA dehydrogenase / enoyl-CoA hydratase / 3-hydroxybutyryl-CoA epimerase: EcolC_1312; 3-hydroxyacyl-CoA dehydrogenase / enoyl-CoA hydratase / 3-hydroxybutyryl-CoA epimerase / enoyl-CoA isomerase: EcolC_4164.
9. 3-Oxoadipyl-CoA <=> Succinyl-CoA. Succinyl-CoA + Acetyl-CoA <=> CoA + 3-Oxoadipyl-CoA (R00829, EC 2.3.1.16, 2.3.1.174). Catalysed by acetyl-CoA acyltransferase: EcolC_1311, EcolC_4165; 3-oxo-5,6-didehydrosuberyl-CoA/3-oxoadipyl-CoA thiolase: EcolC_2258.

## Trans-cinnamate degradation, trans-cinnamate => acetyl-CoA (module M00545, complete in this genome)
1. trans-Cinnamate <=> cis-3-(3-Carboxyethenyl)-3,5-cyclohexadiene-1,2-diol. trans-Cinnamate + Oxygen + NADH + H+ <=> cis-3-(3-Carboxyethenyl)-3,5-cyclohexadiene-1,2-diol + NAD+ (R06783, EC 1.14.12.19). Catalysed by 3-phenylpropionate/trans-cinnamate dioxygenase ferredoxin reductase component: EcolC_1135; 3-phenylpropionate/trans-cinnamate dioxygenase subunit alpha: EcolC_1139; 3-phenylpropionate/trans-cinnamate dioxygenase subunit beta: EcolC_1138; 3-phenylpropionate/trans-cinnamate dioxygenase ferredoxin component: EcolC_1137.
2. cis-3-(3-Carboxyethenyl)-3,5-cyclohexadiene-1,2-diol <=> trans-2,3-Dihydroxycinnamate. cis-3-(3-Carboxyethenyl)-3,5-cyclohexadiene-1,2-diol + NAD+ <=> trans-2,3-Dihydroxycinnamate + NADH + H+ (R06785, EC 1.3.1.87). Catalysed by 2,3-dihydroxy-2,3-dihydrophenylpropionate dehydrogenase: EcolC_1136.
3. From the substrate of step 1: trans-Cinnamate => trans-3-Hydroxycinnamate. Reaction R06781. No gene is listed for this step.
4. trans-3-Hydroxycinnamate <=> trans-2,3-Dihydroxycinnamate. trans-3-Hydroxycinnamate + Oxygen + NADH + H+ <=> trans-2,3-Dihydroxycinnamate + H2O + NAD+ (R06787, EC 1.14.13.127). Catalysed by 3-(3-hydroxy-phenyl)propionate hydroxylase: EcolC_3278.
5. trans-2,3-Dihydroxycinnamate <=> 2-Hydroxy-6-ketononatrienedioate. trans-2,3-Dihydroxycinnamate + Oxygen <=> 2-Hydroxy-6-ketononatrienedioate (R06788, EC 1.13.11.16). Catalysed by 2,3-dihydroxyphenylpropionate 1,2-dioxygenase: EcolC_3277.
6. 2-Hydroxy-6-ketononatrienedioate <=> 2-Hydroxy-2,4-pentadienoate. 2-Hydroxy-6-ketononatrienedioate + H2O <=> 2-Hydroxy-2,4-pentadienoate + Fumarate (R06789, EC 3.7.1.14). Catalysed by 2-hydroxy-6-oxonona-2,4-dienedioate hydrolase: EcolC_3276.
7. 2-Hydroxy-2,4-pentadienoate <=> 4-Hydroxy-2-oxopentanoate. 2-Hydroxy-2,4-pentadienoate + H2O <=> 4-Hydroxy-2-oxopentanoate (R02601, EC 4.2.1.80). Catalysed by 2-keto-4-pentenoate hydratase: EcolC_3275.
8. 4-Hydroxy-2-oxopentanoate <=> Acetaldehyde. Acetaldehyde + Pyruvate <=> 4-Hydroxy-2-oxopentanoate (R00750, EC 4.1.3.39). Catalysed by 4-hydroxy 2-oxovalerate aldolase: EcolC_3273.
9. Acetaldehyde <=> Acetyl-CoA. Acetaldehyde + CoA + NAD+ <=> Acetyl-CoA + NADH + H+ (R00228, EC 1.2.1.10). Catalysed by aldehyde dehydrogenase: EcolC_1222; acetaldehyde dehydrogenase / alcohol dehydrogenase: EcolC_2387; acetaldehyde dehydrogenase: EcolC_3274.

## Lysine degradation, bacteria, L-lysine => succinate (module M00956, complete in this genome)
1. L-Lysine <=> Cadaverine. L-Lysine <=> Cadaverine + CO2 (R00462, EC 4.1.1.18). Catalysed by lysine decarboxylase: EcolC_3474, EcolC_3896.
2. Cadaverine <=> 5-Aminopentanal. Cadaverine + 2-Oxoglutarate <=> 5-Aminopentanal + L-Glutamate (R12214, EC 2.6.1.82). Catalysed by putrescine aminotransferase: EcolC_0627.
3. 5-Aminopentanal <=> 5-Aminopentanoate. 5-Aminopentanal + NAD+ + H2O <=> 5-Aminopentanoate + NADH + H+ (R12215, EC 1.2.1.19). Catalysed by aminobutyraldehyde dehydrogenase: EcolC_2215.
4. 5-Aminopentanoate <=> 5-Oxopentanoate. 5-Aminopentanoate + 2-Oxoglutarate <=> 5-Oxopentanoate + L-Glutamate (R02274, EC 2.6.1.48). Catalysed by 4-aminobutyrate aminotransferase / (S)-3-amino-2-methylpropionate transaminase / 5-aminovalerate transaminase: EcolC_1044.
5. 5-Oxopentanoate <=> Glutarate. 5-Oxopentanoate + NAD+ + H2O <=> Glutarate + NADH + H+ (R02401, EC 1.2.1.20). Catalysed by succinate-semialdehyde dehydrogenase / glutarate-semialdehyde dehydrogenase: EcolC_1045.
6. Glutarate + 2-Oxoglutarate <=> (S)-2-Hydroxyglutarate + Succinate. Glutarate + 2-Oxoglutarate + Oxygen <=> (S)-2-Hydroxyglutarate + Succinate + CO2 (R12216, EC 1.14.11.64). Catalysed by glutarate dioxygenase: EcolC_1047.
7. (S)-2-Hydroxyglutarate <=> 2-Oxoglutarate. (S)-2-Hydroxyglutarate + Quinone <=> 2-Oxoglutarate + Hydroquinone (R12217, EC 1.1.5.13). Catalysed by (S)-2-hydroxyglutarate dehydrogenase: EcolC_1046.

## Methylcitrate cycle (module M00982, complete in this genome)
1. Oxaloacetate + Propanoyl-CoA <=> 2-Methylcitrate. 2-Methylcitrate + CoA <=> Propanoyl-CoA + Oxaloacetate + H2O (R00931, EC 2.3.3.5). Catalysed by 2-methylcitrate synthase: EcolC_3292.
2. 2-Methylcitrate <=> 2-Methyl-trans-aconitate. Reaction R11263. No gene is listed for this step.
3. 2-Methyl-trans-aconitate <=> (Z)-But-2-ene-1,2,3-tricarboxylate. Reaction R11264. No gene is listed for this step.
* Alternative to steps 2-3: 2-Methylcitrate <=> (Z)-But-2-ene-1,2,3-tricarboxylate. 2-Methylcitrate <=> (Z)-But-2-ene-1,2,3-tricarboxylate + H2O (R04424, EC 4.2.1.79). Catalysed by 2-methylcitrate dehydratase: EcolC_3291.
4. (Z)-But-2-ene-1,2,3-tricarboxylate <=> (2S,3R)-3-Hydroxybutane-1,2,3-tricarboxylate. (2S,3R)-3-Hydroxybutane-1,2,3-tricarboxylate <=> (Z)-But-2-ene-1,2,3-tricarboxylate + H2O (R04425, EC 4.2.1.99). Catalysed by aconitate hydratase 2 / 2-methylisocitrate dehydratase: EcolC_3541; aconitate hydratase A / 2-methylisocitrate dehydratase: EcolC_2350.
5. (2S,3R)-3-Hydroxybutane-1,2,3-tricarboxylate <=> Succinate. (2S,3R)-3-Hydroxybutane-1,2,3-tricarboxylate <=> Pyruvate + Succinate (R00409, EC 4.1.3.30). Catalysed by isocitrate/methylisocitrate lyase: EcolC_4015; methylisocitrate lyase: EcolC_3293.
6. Succinate <=> Fumarate. Quinone + Succinate <=> Hydroquinone + Fumarate (R02164, EC 1.3.5.1). Catalysed by succinate dehydrogenase flavoprotein subunit: EcolC_2932; succinate dehydrogenase iron-sulfur subunit: EcolC_2931; succinate dehydrogenase cytochrome b subunit: EcolC_2934; succinate dehydrogenase membrane anchor subunit: EcolC_2933; succinate dehydrogenase flavoprotein subunit: EcolC_3856; succinate dehydrogenase iron-sulfur subunit: EcolC_3857; succinate dehydrogenase subunit C: EcolC_3858; succinate dehydrogenase subunit D: EcolC_3859.
7. Fumarate <=> (S)-Malate. (S)-Malate <=> Fumarate + H2O (R01082, EC 4.2.1.2). Catalysed by fumarate hydratase D: EcolC_1956; fumarate hydratase, class I: EcolC_2018, EcolC_3905; fumarate hydratase, class II: EcolC_2019; fumarate hydratase E: EcolC_0781.
8. (S)-Malate <=> Oxaloacetate. (S)-Malate + NAD+ <=> Oxaloacetate + NADH + H+ (R00342, EC 1.1.1.37). Catalysed by malate dehydrogenase: EcolC_0470. Alternatively: (S)-Malate + Quinone <=> Oxaloacetate + Hydroquinone (R00361, EC 1.1.5.4). Catalysed by malate dehydrogenase (quinone): EcolC_1440.

## Homoprotocatechuate degradation, homoprotocatechuate => 2-oxohept-3-enedioate (module M00533, complete in this genome)
1. 3,4-Dihydroxyphenylacetate <=> 2-Hydroxy-5-carboxymethylmuconate semialdehyde. 3,4-Dihydroxyphenylacetate + Oxygen <=> 2-Hydroxy-5-carboxymethylmuconate semialdehyde (R03303, EC 1.13.11.15). Catalysed by 3,4-dihydroxyphenylacetate 2,3-dioxygenase: EcolC_3704.
2. 2-Hydroxy-5-carboxymethylmuconate semialdehyde <=> 5-Carboxymethyl-2-hydroxymuconate. 2-Hydroxy-5-carboxymethylmuconate semialdehyde + NAD+ + H2O <=> 5-Carboxymethyl-2-hydroxymuconate + NADH + H+ (R04418, EC 1.2.1.60). Catalysed by 5-carboxymethyl-2-hydroxymuconic-semialdehyde dehydrogenase: EcolC_3703.
3. 5-Carboxymethyl-2-hydroxymuconate <=> 5-Carboxy-2-oxohept-3-enedioate (R04379, EC 5.3.3.10). Catalysed by 5-carboxymethyl-2-hydroxymuconate isomerase: EcolC_3705.
4. 5-Carboxy-2-oxohept-3-enedioate <=> 2-Hydroxyhepta-2,4-dienedioate. 5-Carboxy-2-oxohept-3-enedioate <=> 2-Hydroxyhepta-2,4-dienedioate + CO2 (R04380, EC 4.1.1.68). Catalysed by 5-oxopent-3-ene-1,2,5-tricarboxylate decarboxylase / 2-hydroxyhepta-2,4-diene-1,7-dioate isomerase: EcolC_3702.
5. 2-Hydroxyhepta-2,4-dienedioate <=> 2-Oxohept-3-enedioate. 2-Oxohept-3-enedioate <=> 2-Hydroxyhepta-2,4-dienedioate (R04134, EC 5.3.3.-). Catalysed by 5-oxopent-3-ene-1,2,5-tricarboxylate decarboxylase / 2-hydroxyhepta-2,4-diene-1,7-dioate isomerase: EcolC_3702.

## Ascorbate degradation, ascorbate => D-xylulose-5P (module M00550, complete in this genome)
1. Ascorbate <=> L-Ascorbate 6-phosphate. Protein N(pi)-phospho-L-histidine + Ascorbate <=> Protein histidine + L-Ascorbate 6-phosphate (R07671, EC 2.7.1.194). Catalysed by ascorbate PTS system EIIA or EIIAB component: EcolC_3818; ascorbate PTS system EIIB component: EcolC_3819; ascorbate PTS system EIIC component: EcolC_3820.
2. L-Ascorbate 6-phosphate <=> 3-Dehydro-L-gulonate 6-phosphate. L-Ascorbate 6-phosphate + H2O <=> 3-Dehydro-L-gulonate 6-phosphate (R07677, EC 3.1.1.-). Catalysed by L-ascorbate 6-phosphate lactonase: EcolC_3821.
3. 3-Dehydro-L-gulonate 6-phosphate <=> L-Xylulose 5-phosphate. 3-Dehydro-L-gulonate 6-phosphate + H+ <=> L-Xylulose 5-phosphate + CO2 (R07125, EC 4.1.1.85). Catalysed by 3-dehydro-L-gulonate-6-phosphate decarboxylase: EcolC_0133, EcolC_3817.
4. L-Xylulose 5-phosphate <=> L-Ribulose 5-phosphate. L-Ribulose 5-phosphate <=> L-Xylulose 5-phosphate (R03244, EC 5.1.3.22). Catalysed by L-ribulose-5-phosphate 3-epimerase: EcolC_0132, EcolC_3816.
5. L-Ribulose 5-phosphate <=> D-Xylulose 5-phosphate (R05850, EC 5.1.3.4). Catalysed by L-ribulose-5-phosphate 4-epimerase: EcolC_0131, EcolC_3596, EcolC_3815.

## Galacturonate degradation, bacteria, galacturonate => pyruvate + glyceraldehyde-3P (module M00631, complete in this genome)
1. D-Galacturonate <=> D-Tagaturonate (R01983, EC 5.3.1.12). Catalysed by glucuronate isomerase: EcolC_0608.
2. D-Tagaturonate <=> D-Altronate. D-Altronate + NAD+ <=> D-Tagaturonate + NADH + H+ (R02555, EC 1.1.1.58). Catalysed by tagaturonate reductase: EcolC_2137.
3. D-Altronate <=> 2-Dehydro-3-deoxy-D-gluconate. D-Altronate <=> 2-Dehydro-3-deoxy-D-gluconate + H2O (R01540, EC 4.2.1.7). Catalysed by altronate hydrolase: EcolC_0609.
4. 2-Dehydro-3-deoxy-D-gluconate <=> 2-Dehydro-3-deoxy-6-phospho-D-gluconate. ATP + 2-Dehydro-3-deoxy-D-gluconate <=> ADP + 2-Dehydro-3-deoxy-6-phospho-D-gluconate (R01541, EC 2.7.1.45). Catalysed by 2-dehydro-3-deoxygluconokinase: EcolC_0191.
5. 2-Dehydro-3-deoxy-6-phospho-D-gluconate <=> Pyruvate + D-Glyceraldehyde 3-phosphate. 2-Dehydro-3-deoxy-6-phospho-D-gluconate <=> D-Glyceraldehyde 3-phosphate + Pyruvate (R05605, EC 4.1.2.14). Catalysed by 2-dehydro-3-deoxyphosphogluconate aldolase / (4S)-4-hydroxy-2-oxoglutarate aldolase: EcolC_1782.

## Assimilatory sulfate reduction, sulfate => H2S (module M00176, complete in this genome)
1. Sulfate <=> Adenylyl sulfate. ATP + Sulfate <=> Diphosphate + Adenylyl sulfate (R00529, EC 2.7.7.4). Catalysed by sulfate adenylyltransferase subunit 1: EcolC_0961; sulfate adenylyltransferase subunit 2: EcolC_0960.
2. Adenylyl sulfate <=> 3'-Phosphoadenylyl sulfate. ATP + Adenylyl sulfate <=> ADP + 3'-Phosphoadenylyl sulfate (R00509, EC 2.7.1.25). Catalysed by adenylylsulfate kinase: EcolC_0962.
3. 3'-Phosphoadenylyl sulfate <=> Sulfite. Thioredoxin + 3'-Phosphoadenylyl sulfate <=> Thioredoxin disulfide + Sulfite + Adenosine 3',5'-bisphosphate (R02021, EC 1.8.4.8). Catalysed by phosphoadenosine phosphosulfate reductase: EcolC_0950.
4. Sulfite <=> Hydrogen sulfide. Hydrogen sulfide + 3 NADP+ + 3 H2O <=> Sulfite + 3 NADPH + 3 H+ (R00858, EC 1.8.1.2). Catalysed by sulfite reductase (NADPH) flavoprotein alpha-component: EcolC_0948; sulfite reductase (NADPH) hemoprotein beta-component: EcolC_0949.

## Dissimilatory nitrate reduction, nitrate => ammonia (module M00530, complete in this genome)
1. Nitrate => Nitrite. Nitrite + Acceptor + H2O <=> Nitrate + Reduced acceptor (R00798, EC 1.7.99.-). Catalysed by nitrate reductase / nitrite oxidoreductase, alpha subunit: EcolC_2188, EcolC_2399; nitrate reductase / nitrite oxidoreductase, beta subunit: EcolC_2189, EcolC_2398; nitrate reductase gamma subunit: EcolC_2191, EcolC_2396; nitrate reductase (cytochrome): EcolC_1444; nitrate reductase (cytochrome), electron transfer subunit: EcolC_1447. Alternatively: Nitrate + Hydroquinone <=> Nitrite + Quinone + H2O (R09497, EC 1.7.5.1). Catalysed by nitrate reductase / nitrite oxidoreductase, alpha subunit: EcolC_2188, EcolC_2399; nitrate reductase / nitrite oxidoreductase, beta subunit: EcolC_2189, EcolC_2398; nitrate reductase gamma subunit: EcolC_2191, EcolC_2396. Alternatively: 2 Ferrocytochrome + Nitrate <=> 2 Ferricytochrome + Nitrite + H2O (R03071, EC 1.9.6.1). Catalysed by nitrate reductase (cytochrome): EcolC_1444.
2. Nitrite <=> Ammonia. Ammonia + 3 NAD+ + 2 H2O <=> Nitrite + 3 NADH + 3 H+ (R00787, EC 1.7.1.15). Catalysed by nitrite reductase (NADH) large subunit: EcolC_0347; nitrite reductase (NADH) small subunit: EcolC_0346. Alternatively: Ammonia + 2 H2O + 6 Ferricytochrome c <=> Nitrite + 6 Ferrocytochrome c + 6 H+ (R05712, EC 1.7.2.2). Catalysed by nitrite reductase (cytochrome c-552): EcolC_3957.

## Phosphate acetyltransferase-acetate kinase pathway, acetyl-CoA => acetate (module M00579, complete in this genome)
1. Acetyl-CoA <=> Acetyl phosphate. Acetyl-CoA + Orthophosphate <=> CoA + Acetyl phosphate (R00230, EC 2.3.1.8). Catalysed by phosphate acetyltransferase: EcolC_1355.
2. Acetyl phosphate <=> Acetate. ATP + Acetate <=> ADP + Acetyl phosphate (R00315, EC 2.7.2.1). Catalysed by acetate kinase: EcolC_1356.

## Reductive pentose phosphate cycle (Calvin cycle) (module M00165, partly present)
1. CO2 + D-Ribulose 1,5-bisphosphate <=> 3-Phospho-D-glycerate. Reaction R00024. No gene is listed for this step.
2. 3-Phospho-D-glycerate <=> 3-Phospho-D-glyceroyl phosphate. ATP + 3-Phospho-D-glycerate <=> ADP + 3-Phospho-D-glyceroyl phosphate (R01512, EC 2.7.2.3). Catalysed by phosphoglycerate kinase: EcolC_0784.
3. 3-Phospho-D-glyceroyl phosphate <=> D-Glyceraldehyde 3-phosphate. D-Glyceraldehyde 3-phosphate + Orthophosphate + NAD+ <=> 3-Phospho-D-glyceroyl phosphate + NADH + H+ (R01061, EC 1.2.1.12). Catalysed by glyceraldehyde 3-phosphate dehydrogenase (phosphorylating): EcolC_1853, EcolC_2242.
4. D-Glyceraldehyde 3-phosphate <=> Glycerone phosphate (R01015, EC 5.3.1.1). Catalysed by triosephosphate isomerase (TIM): EcolC_4099.
5. D-Glyceraldehyde 3-phosphate + Glycerone phosphate <=> D-Fructose 1,6-bisphosphate. D-Fructose 1,6-bisphosphate <=> Glycerone phosphate + D-Glyceraldehyde 3-phosphate (R01068, EC 4.1.2.13). Catalysed by fructose-bisphosphate aldolase, class II: EcolC_0785; fructose-bisphosphate aldolase, class I: EcolC_1550.
6. D-Fructose 1,6-bisphosphate <=> D-Fructose 6-phosphate. D-Fructose 1,6-bisphosphate + H2O <=> D-Fructose 6-phosphate + Orthophosphate (R00762, EC 3.1.3.11). Catalysed by fructose-1,6-bisphosphatase II: EcolC_0780, EcolC_4093; fructose-1,6-bisphosphatase I: EcolC_3779.
7. D-Fructose 6-phosphate + D-Glyceraldehyde 3-phosphate <=> D-Erythrose 4-phosphate + D-Xylulose 5-phosphate. Reaction R01067 (EcolC_0776, EcolC_1212), as in step 8 of module M00004.
8. D-Erythrose 4-phosphate + Glycerone phosphate <=> Sedoheptulose 1,7-bisphosphate. Sedoheptulose 1,7-bisphosphate <=> Glycerone phosphate + D-Erythrose 4-phosphate (R01829, EC 4.1.2.13). Catalysed by fructose-bisphosphate aldolase, class II: EcolC_0785; fructose-bisphosphate aldolase, class I: EcolC_1550.
9. From the product of step 7: D-Erythrose 4-phosphate + D-Fructose 6-phosphate <=> Sedoheptulose 7-phosphate + D-Glyceraldehyde 3-phosphate. Reaction R08575 (EcolC_1213, EcolC_3647), as in step 7 of module M00004.
10. From the product of step 8: Sedoheptulose 1,7-bisphosphate <=> Sedoheptulose 7-phosphate. Reaction R01845. No gene is listed for this step.
11. Sedoheptulose 7-phosphate + D-Glyceraldehyde 3-phosphate <=> D-Ribose 5-phosphate + D-Xylulose 5-phosphate. Reaction R01641 (EcolC_0776, EcolC_1212), as in step 6 of module M00004.
12. D-Ribose 5-phosphate <=> D-Ribulose 5-phosphate. Reaction R01056 (EcolC_0796, EcolC_1643, EcolC_3936), as in step 5 of module M00004.
13. From the product of step 11: D-Xylulose 5-phosphate <=> D-Ribulose 5-phosphate. Reaction R01529 (EcolC_0327, EcolC_1648), as in step 4 of module M00004.
14. D-Ribulose 5-phosphate <=> D-Ribulose 1,5-bisphosphate. ATP + D-Ribulose 5-phosphate <=> ADP + D-Ribulose 1,5-bisphosphate (R01523, EC 2.7.1.19). Catalysed by phosphoribulokinase: EcolC_0357.

## Reductive citrate cycle (Arnon-Buchanan cycle) (module M00173, partly present)
1. Acetyl-CoA <=> Pyruvate. 2 Reduced ferredoxin + Acetyl-CoA + CO2 + 2 H+ <=> 2 Oxidized ferredoxin + Pyruvate + CoA (R01196, EC 1.2.7.1). Catalysed by pyruvate-ferredoxin/flavodoxin oxidoreductase: EcolC_2278. Alternatively: Pyruvate + CoA + Oxidized flavodoxin <=> Acetyl-CoA + CO2 + Reduced flavodoxin (R10866, EC 1.2.8.1). Catalysed by pyruvate-ferredoxin/flavodoxin oxidoreductase: EcolC_2278.
2. Pyruvate <=> Phosphoenolpyruvate. ATP + Pyruvate + H2O <=> AMP + Phosphoenolpyruvate + Orthophosphate (R00199, EC 2.7.9.2). Catalysed by pyruvate, water dikinase: EcolC_1929.
3. Phosphoenolpyruvate <=> Oxaloacetate. Orthophosphate + Oxaloacetate <=> H2O + Phosphoenolpyruvate + CO2 (R00345, EC 4.1.1.31). Catalysed by phosphoenolpyruvate carboxylase: EcolC_4060.
4. Oxaloacetate <=> (S)-Malate. Reaction R00342 (EcolC_0470), as in step 8 of module M00982.
5. (S)-Malate <=> Fumarate. Reaction R01082 (EcolC_1956, EcolC_2018, EcolC_3905, EcolC_2019, EcolC_0781), as in step 7 of module M00982.
6. Fumarate <=> Succinate. Reaction R02164 (EcolC_2932, EcolC_2931, EcolC_2934, EcolC_2933, EcolC_3856, EcolC_3857, EcolC_3858, EcolC_3859), as in step 6 of module M00982.
7. Succinate <=> Succinyl-CoA. ATP + Succinate + CoA <=> ADP + Orthophosphate + Succinyl-CoA (R00405, EC 6.2.1.5). Catalysed by succinyl-CoA synthetase alpha subunit: EcolC_2927; succinyl-CoA synthetase beta subunit: EcolC_2928.
8. Succinyl-CoA <=> 2-Oxoglutarate. Reaction R01197. No gene is listed for this step.
9. 2-Oxoglutarate <=> Isocitrate. Isocitrate + NADP+ <=> 2-Oxoglutarate + CO2 + NADPH + H+ (R00267, EC 1.1.1.42). Catalysed by isocitrate dehydrogenase: EcolC_2467.
10. Isocitrate <=> cis-Aconitate. Isocitrate <=> cis-Aconitate + H2O (R01900, EC 4.2.1.3). Catalysed by aconitate hydratase 2 / 2-methylisocitrate dehydratase: EcolC_3541; aconitate hydratase A / 2-methylisocitrate dehydratase: EcolC_2350.
11. cis-Aconitate <=> Citrate. Citrate <=> cis-Aconitate + H2O (R01325, EC 4.2.1.3). Catalysed by aconitate hydratase 2 / 2-methylisocitrate dehydratase: EcolC_3541; aconitate hydratase A / 2-methylisocitrate dehydratase: EcolC_2350.
12. Citrate <=> (3S)-Citryl-CoA. Reaction R01322. No gene is listed for this step.
13. (3S)-Citryl-CoA <=> Oxaloacetate + Acetyl-CoA. Reaction R00354. No gene is listed for this step.

## Lysine degradation, bacteria, L-lysine => glutarate => succinate/acetyl-CoA (module M00957, partly present)
1. L-Lysine <=> 5-Aminopentanamide. Reaction R00449. No gene is listed for this step.
2. 5-Aminopentanamide <=> 5-Aminopentanoate. Reaction R02273. No gene is listed for this step.
3. 5-Aminopentanoate <=> 5-Oxopentanoate. Reaction R02274 (EcolC_1044), as in step 4 of module M00956.
4. 5-Oxopentanoate <=> Glutarate. Reaction R02401 (EcolC_1045), as in step 5 of module M00956.
5. Glutarate + 2-Oxoglutarate <=> (S)-2-Hydroxyglutarate + Succinate. Reaction R12216 (EcolC_1047), as in step 6 of module M00956.
6. (S)-2-Hydroxyglutarate <=> 2-Oxoglutarate. Reaction R12217 (EcolC_1046), as in step 7 of module M00956.
7. From the product of step 4: Glutarate <=> Glutaryl-CoA. Reaction R13035. No gene is listed for this step.
8. Glutaryl-CoA <=> Crotonoyl-CoA. Reaction R02488. No gene is listed for this step.
9. Crotonoyl-CoA <=> (S)-3-Hydroxybutanoyl-CoA. (S)-3-Hydroxybutanoyl-CoA <=> Crotonoyl-CoA + H2O (R03026, EC 4.2.1.17). Catalysed by enoyl-CoA hydratase: EcolC_2262; 3-hydroxyacyl-CoA dehydrogenase / enoyl-CoA hydratase / 3-hydroxybutyryl-CoA epimerase: EcolC_1312; 3-hydroxyacyl-CoA dehydrogenase / enoyl-CoA hydratase / 3-hydroxybutyryl-CoA epimerase / enoyl-CoA isomerase: EcolC_4164.
10. (S)-3-Hydroxybutanoyl-CoA <=> Acetoacetyl-CoA. (S)-3-Hydroxybutanoyl-CoA + NAD+ <=> Acetoacetyl-CoA + NADH + H+ (R01975, EC 1.1.1.35). Catalysed by 3-hydroxyacyl-CoA dehydrogenase / enoyl-CoA hydratase / 3-hydroxybutyryl-CoA epimerase: EcolC_1312; 3-hydroxyacyl-CoA dehydrogenase / enoyl-CoA hydratase / 3-hydroxybutyryl-CoA epimerase / enoyl-CoA isomerase: EcolC_4164.
11. Acetoacetyl-CoA <=> Acetyl-CoA. 2 Acetyl-CoA <=> CoA + Acetoacetyl-CoA (R00238, EC 2.3.1.16, 2.3.1.9). Catalysed by acetyl-CoA C-acetyltransferase: EcolC_0871, EcolC_1426; acetyl-CoA acyltransferase: EcolC_1311, EcolC_4165.

## Formaldehyde assimilation, ribulose monophosphate pathway (module M00345, partly present)
1. D-Ribulose 5-phosphate + Formaldehyde <=> D-arabino-Hex-3-ulose 6-phosphate. Reaction R05338. No gene is listed for this step.
2. D-arabino-Hex-3-ulose 6-phosphate <=> D-Fructose 6-phosphate (R05339, EC 5.3.1.27). Catalysed by 6-phospho-3-hexuloisomerase: EcolC_1650.
3. D-Fructose 6-phosphate <=> D-Fructose 1,6-bisphosphate. ATP + D-Fructose 6-phosphate <=> ADP + D-Fructose 1,6-bisphosphate (R00756, EC 2.7.1.11). Catalysed by 6-phosphofructokinase 1: EcolC_4102; 6-phosphofructokinase 2: EcolC_1909.
4. D-Fructose 1,6-bisphosphate <=> D-Glyceraldehyde 3-phosphate. Reaction R01068 (EcolC_0785, EcolC_1550), as in step 5 of module M00165.

## Further reactions
* Acetyl-CoA <=> Malonyl-CoA. ATP + Acetyl-CoA + HCO3- <=> ADP + Orthophosphate + Malonyl-CoA (R00742, EC 6.4.1.2). Catalysed by acetyl-CoA carboxylase, biotin carboxylase subunit: EcolC_0450; acetyl-CoA carboxylase carboxyl transferase subunit alpha: EcolC_3475; acetyl-CoA carboxylase carboxyl transferase subunit beta: EcolC_1336; acetyl-CoA carboxylase biotin carboxyl carrier protein: EcolC_0451.
* 3-Hydroxypropionyl-CoA <=> Propenoyl-CoA. 3-Hydroxypropionyl-CoA <=> Propenoyl-CoA + H2O (R03045, EC 4.2.1.17). Catalysed by enoyl-CoA hydratase: EcolC_2262; 3-hydroxyacyl-CoA dehydrogenase / enoyl-CoA hydratase / 3-hydroxybutyryl-CoA epimerase: EcolC_1312; 3-hydroxyacyl-CoA dehydrogenase / enoyl-CoA hydratase / 3-hydroxybutyryl-CoA epimerase / enoyl-CoA isomerase: EcolC_4164.
* Propenoyl-CoA <=> Propanoyl-CoA. Propanoyl-CoA + NADP+ <=> Propenoyl-CoA + NADPH + H+ (R00919, EC 1.3.1.-). Catalysed by acrylyl-CoA reductase (NADPH): EcolC_0454.
* (R)-Methylmalonyl-CoA <=> Succinyl-CoA (R00833, EC 5.4.99.2). Catalysed by methylmalonyl-CoA mutase: EcolC_0793.
* 2-Hydroxymuconate <=> gamma-Oxalocrotonate (R03966, EC 5.3.2.6). Catalysed by 4-oxalocrotonate tautomerase: EcolC_2195.
* 2-Hydroxy-5-methyl-cis,cis-muconate <=> 2-Oxo-5-methyl-cis-muconate (R05389, EC 5.3.2.6). Catalysed by 4-oxalocrotonate tautomerase: EcolC_2195.
* Oxaloacetate + Acetyl-CoA <=> Citrate. Citrate + CoA <=> Acetyl-CoA + H2O + Oxaloacetate (R00351, EC 2.3.3.1, 2.3.3.5). Catalysed by citrate synthase: EcolC_2935; 2-methylcitrate synthase: EcolC_3292.
* Isocitrate <=> Oxalosuccinate. Isocitrate + NADP+ <=> Oxalosuccinate + NADPH + H+ (R01899, EC 1.1.1.42). Catalysed by isocitrate dehydrogenase: EcolC_2467.
* Oxalosuccinate <=> 2-Oxoglutarate. Oxalosuccinate <=> 2-Oxoglutarate + CO2 (R00268, EC 1.1.1.42). Catalysed by isocitrate dehydrogenase: EcolC_2467.
* 2-Oxoglutarate <=> L-Glutamate. L-Glutamate + NADP+ + H2O <=> 2-Oxoglutarate + Ammonia + NADPH + H+ (R00248, EC 1.4.1.13, 1.4.1.4). Catalysed by glutamate dehydrogenase (NADP+): EcolC_1871; glutamate synthase (NADPH) large chain: EcolC_0488; glutamate synthase (NADPH) small chain: EcolC_0487.
* L-Lysine <=> D-Lysine (R00460, EC 5.1.1.10). Catalysed by amino-acid racemase: EcolC_0875.
* 2-Oxoadipate <=> (R)-2-Hydroxyglutarate. 2-Oxoadipate + Oxygen <=> (R)-2-Hydroxyglutarate + CO2 (R13011, EC 1.13.11.93). Catalysed by 2-oxoadipate dioxygenase/decarboxylase: EcolC_2236.
* (R)-2-Hydroxyglutarate <=> 2-Oxoglutarate (R13036, EC 1.1.-.-). Catalysed by (R)-2-hydroxyglutarate dehydrogenase: EcolC_1944.
* Glycine <=> L-Serine. 5,10-Methylenetetrahydrofolate + Glycine + H2O <=> Tetrahydrofolate + L-Serine (R00945, EC 2.1.2.1). Catalysed by glycine hydroxymethyltransferase: EcolC_1126.
* Hydroxypyruvate <=> D-Glycerate. D-Glycerate + NAD+ <=> Hydroxypyruvate + NADH + H+ (R01388, EC 1.1.1.81). Catalysed by glyoxylate/hydroxypyruvate/2-ketogluconate reductase: EcolC_0163; glyoxylate/hydroxypyruvate reductase: EcolC_2566.
* D-Glycerate <=> 2-Phospho-D-glycerate. D-Glycerate + ATP <=> 2-Phospho-D-glycerate + ADP (R08572, EC 2.7.1.165). Catalysed by glycerate 2-kinase: EcolC_0576, EcolC_3109.
* 2-Phospho-D-glycerate <=> Phosphoenolpyruvate. 2-Phospho-D-glycerate <=> Phosphoenolpyruvate + H2O (R00658, EC 4.2.1.11). Catalysed by enolase 1/2/3: EcolC_0933.
* Acetate <=> Acetyl-CoA. ATP + Acetate + CoA <=> AMP + Diphosphate + Acetyl-CoA (R00235, EC 6.2.1.1). Catalysed by acetyl-CoA synthetase: EcolC_3958.
* CO2 <=> Formate. CO2 + Hydrogen <=> Formate (R12754, EC 1.17.98.5). Catalysed by formate dehydrogenase (hydrogenase) / hydrogen-dependent carbon dioxide reductase: EcolC_3948.
* 10-Formyltetrahydrofolate <=> 5,10-Methenyltetrahydrofolate. 5,10-Methenyltetrahydrofolate + H2O <=> 10-Formyltetrahydrofolate + H+ (R01655, EC 3.5.4.9). Catalysed by methylenetetrahydrofolate dehydrogenase (NADP+) / methenyltetrahydrofolate cyclohydrolase: EcolC_3093.
* 5,10-Methenyltetrahydrofolate <=> 5,10-Methylenetetrahydrofolate. 5,10-Methylenetetrahydrofolate + NADP+ <=> 5,10-Methenyltetrahydrofolate + NADPH (R01220, EC 1.5.1.5). Catalysed by methylenetetrahydrofolate dehydrogenase (NADP+) / methenyltetrahydrofolate cyclohydrolase: EcolC_3093.
* 5,10-Methylenetetrahydrofolate <=> 5-Methyltetrahydrofolate. 5-Methyltetrahydrofolate + NAD+ <=> 5,10-Methylenetetrahydrofolate + NADH + H+ (R07168, EC 1.5.1.54). Catalysed by methylenetetrahydrofolate reductase (NADH): EcolC_4074.
* (2R)-3-Sulfolactate <=> 3-Sulfopyruvate. (2R)-3-Sulfolactate + NAD+ <=> 3-Sulfopyruvate + NADH + H+ (R07136, EC 1.1.1.37). Catalysed by malate dehydrogenase: EcolC_0470.
* D-Galactonate <=> 2-Dehydro-3-deoxy-D-galactonate. D-Galactonate <=> 2-Dehydro-3-deoxy-D-galactonate + H2O (R03033, EC 4.2.1.6). Catalysed by galactonate dehydratase: EcolC_0011.
* L-Aspartate <=> 4-Phospho-L-aspartate. ATP + L-Aspartate <=> ADP + 4-Phospho-L-aspartate (R00480, EC 2.7.2.4). Catalysed by aspartate kinase: EcolC_4006; bifunctional aspartokinase / homoserine dehydrogenase 1: EcolC_3653; bifunctional aspartokinase / homoserine dehydrogenase 2: EcolC_4075.
* 4-Phospho-L-aspartate <=> L-Aspartate 4-semialdehyde. L-Aspartate 4-semialdehyde + Orthophosphate + NADP+ <=> 4-Phospho-L-aspartate + NADPH + H+ (R02291, EC 1.2.1.11). Catalysed by aspartate-semialdehyde dehydrogenase: EcolC_0279.
* 6-Phospho-D-gluconate <=> 2-Dehydro-3-deoxy-6-phospho-D-gluconate. 6-Phospho-D-gluconate <=> 2-Dehydro-3-deoxy-6-phospho-D-gluconate + H2O (R02036, EC 4.2.1.12). Catalysed by phosphogluconate dehydratase: EcolC_1781.
* Oxaloacetate <=> Phosphoenolpyruvate. ATP + Oxaloacetate <=> ADP + Phosphoenolpyruvate + CO2 (R00341, EC 4.1.1.49). Catalysed by phosphoenolpyruvate carboxykinase (ATP): EcolC_0310.
* (S)-Malate <=> Pyruvate + CO2. (S)-Malate + NADP+ <=> Pyruvate + CO2 + NADPH + H+ (R00216, EC 1.1.1.40). Catalysed by malate dehydrogenase (oxaloacetate-decarboxylating)(NADP+): EcolC_1214.
* Acetaldehyde <=> Acetate. Acetaldehyde + NADP+ + H2O <=> Acetate + NADPH + H+ (R00711, EC 1.2.1.-). Catalysed by aldehyde dehydrogenase: EcolC_0125.
* Ethylene glycol <=> Glycolaldehyde. Ethylene glycol + NAD+ <=> Glycolaldehyde + NADH + H+ (R01781, EC 1.1.1.77). Catalysed by lactaldehyde reductase: EcolC_0913.
* Glycolaldehyde <=> Glycolate. Glycolaldehyde + NAD+ + H2O <=> Glycolate + NADH + H+ (R01333, EC 1.2.1.21). Catalysed by lactaldehyde dehydrogenase / glycolaldehyde dehydrogenase: EcolC_2243.
* Glycolate <=> Glyoxylate. Glycolate + NADP+ <=> Glyoxylate + NADPH + H+ (R00465, EC 1.1.1.79). Catalysed by glyoxylate/hydroxypyruvate/2-ketogluconate reductase: EcolC_0163; glyoxylate/hydroxypyruvate reductase: EcolC_2566.
* Glycolate <=> Glyoxylate. Glycolate + Oxygen <=> Glyoxylate + Hydrogen peroxide (R00475, EC 1.1.3.15). Catalysed by glycolate dehydrogenase FAD-linked subunit: EcolC_0721; glycolate dehydrogenase FAD-binding subunit: EcolC_0722; glycolate dehydrogenase iron-sulfur subunit: EcolC_0723.
* Glycolate <=> Glyoxylate. Glycolate + Acceptor <=> Glyoxylate + Reduced acceptor (R00476, EC 1.1.99.14). Catalysed by glycolate dehydrogenase FAD-linked subunit: EcolC_0721; glycolate dehydrogenase FAD-binding subunit: EcolC_0722; glycolate dehydrogenase iron-sulfur subunit: EcolC_0723.
* Succinate + 2-Hydroxy-2,4-pentadienoate <=> 2-Hydroxy-6-oxonona-2,4-diene-1,9-dioate. 2-Hydroxy-2,4-pentadienoate + Succinate <=> 2-Hydroxy-6-oxonona-2,4-diene-1,9-dioate + H2O (R02603, EC 3.7.1.14). Catalysed by 2-hydroxy-6-oxonona-2,4-dienedioate hydrolase: EcolC_3276.
* (S)-Malate <=> Glyoxylate. (S)-Malate + CoA <=> Acetyl-CoA + H2O + Glyoxylate (R00472, EC 2.3.3.9). Catalysed by malate synthase: EcolC_0725, EcolC_4016.
* Pyruvate <=> Phosphoenolpyruvate. ATP + Pyruvate <=> ADP + Phosphoenolpyruvate (R00200, EC 2.7.1.40). Catalysed by pyruvate kinase: EcolC_1778, EcolC_1955.
